AGORA2 Escherichia coli P0302308 2: Nucleotide interconversion
Organism: Escherichia coli P0302308 2
73 reactions and 46 genes.

reaction | equation | compartment | EC | gene rule | PMID
ADK1: Adenylate Kinase | AMP + ATP <-> 2 ADP | cytosol | 2.7.4.3 | 1116154.3.476_17.peg | -
ADK2: adenylate kinase (Inorganic triphosphate) | AMP + triphosphate(5-) <-> ADP + Diphosphate | cytosol | 2.7.4.3 | ECP03023082_RS02340 | -
ADK3: Adentylate Kinase (GTP) | AMP + GTP <-> ADP + GDP | cytosol | 2.7.4.10, 2.7.4.4 | 1116154.3.476_17.peg | -
ADNCYC: Adenylate Cyclase | ATP -> 3,5-cyclic AMP(1-) + Diphosphate | cytosol | 4.6.1.1 | (ECP03023082_RS17225 or ECP03023082_RS21165) or (ECP03023082_RS17225 or ECP03023082_RS21165) | -
ADPRDP: ADPribose Diphosphatase | ADPribose + H2O -> AMP + 2 H+ + alpha-D-Ribose 5-phosphate | cytosol | 3.6.1.13 | ECP03023082_RS17120 | -
AMPN: AMP nucleosidase | AMP + H2O -> Adenine + alpha-D-Ribose 5-phosphate | cytosol | 3.2.2.4 | ECP03023082_RS11105 | -
ADD: adenine deaminase | Adenine + H2O + H+ -> Hypoxanthine + Ammonium | cytosol | 3.5.4.2 | ECP03023082_RS20415 | -
HXAND: hypoxanthine dehydrogenase | H2O + Hypoxanthine + NAD+ -> H+ + NADH + Xanthine | cytosol | 1.17.1.4 | ECP03023082_RS01375 or ECP03023082_RS15855 or ECP03023082_RS15860 or ECP03023082_RS15865 | -
PUNP7: Purine-Nucleoside Phosphorylase (Xanthosine) | phosphate + xanthosine <-> alpha-D-Ribose 1-phosphate + Xanthine | cytosol | 2.4.2.-, 2.4.2.1 | ECP03023082_RS24455 | -
PUNP1: Purine-Nucleoside Phosphorylase (Adenosine) | Adenosine + phosphate <-> Adenine + alpha-D-Ribose 1-phosphate | cytosol | 2.4.2.1 | ECP03023082_RS24455 | -
AP4AH: Ap4A hydrolase | P(1),P(4)-bis(5-adenosyl) tetraphosphate(4-) + H2O -> 2 ADP + 2 H+ | cytosol | 3.6.1.41 | ECP03023082_RS00245 | -
BPNT: 3, 5-Bisphosphate Nucleotidase | H2O + adenosine 3,5-bismonophosphate(4-) -> AMP + phosphate | cytosol | 3.1.3.7, 3.1.3.97 | ECP03023082_RS23345 | -
CYTDK1: ATPcytidine 5-Phosphotransferase | ATP + Cytidine -> ADP + CMP + H+ | cytosol | 2.7.1.213, 2.7.1.48 | ECP03023082_RS11560 | -
CYTDK2: cytidine kinase (GTP) | Cytidine + GTP -> CMP + GDP + H+ | cytosol | 2.7.1.213, 2.7.1.48 | ECP03023082_RS11560 | -
CYTK1: Cytidylate Kinase (CMP) | ATP + CMP <-> ADP + CDP | cytosol | 2.7.4.14, 2.7.4.25 | ECP03023082_RS05610 | -
ADK5: adenylate kinase (CTP) | AMP + CTP <-> ADP + CDP | cytosol | - | 1116154.3.476_17.peg | -
NDPK3: Nucleoside-Diphosphate Kinase (ATP:CDP) | ATP + CDP <-> ADP + CTP | cytosol | 2.7.4.6 | ECP03023082_RS13965 | -
DCTPD2: dCTP deaminase | CTP + H2O + H+ -> Ammonium + UTP | cytosol | 3.5.4.13 | ECP03023082_RS11555 | -
CTPS1: CTP Synthase (NH3) | ATP + Ammonium + UTP -> ADP + CTP + 2 H+ + phosphate | cytosol | 6.3.4.2 | ECP03023082_RS15345 | -
RNTR3: ribonucleoside-triphosphate reductase (CTP) | CTP + Reduced thioredoxin -> dCTP + H2O + Oxidized thioredoxin | cytosol | 1.17.4.2 | ECP03023082_RS23445 | -
ADK8: adenylate kinase (dCTP) | AMP + dCTP <-> ADP + dCDP | cytosol | - | 1116154.3.476_17.peg | -
CYTK2: Cytidylate Kinase (dCMP) | ATP + dCMP <-> ADP + dCDP | cytosol | 2.7.4.13, 2.7.4.14, 2.7.4.25 | ECP03023082_RS05610 | -
NDPK7: Nucleoside-Diphosphate Kinase (ATP:dCDP) | ATP + dCDP <-> ADP + dCTP | cytosol | 2.7.4.6 | ECP03023082_RS13965 | -
DCTPD: dCTP deaminase | dCTP + H2O + H+ -> dUTP + Ammonium | cytosol | 3.5.4.13 | ECP03023082_RS11555 | -
ADK11: adenylate kinase (dUTP) | AMP + dUTP <-> ADP + dUDP | cytosol | - | 1116154.3.476_17.peg | -
NDPK6: Nucleoside-Diphosphate Kinase (ATP:dUDP) | ATP + dUDP <-> ADP + dUTP | cytosol | 2.7.4.6 | ECP03023082_RS13965 | -
CYTDK4: UTPcytidine 5-phosphotransferase | Cytidine + UTP -> CMP + H+ + UDP | cytosol | 2.7.1.48 | ECP03023082_RS11560 | -
NDPK2: Nucleoside-Diphosphate Kinase (ATP:UDP) | ATP + UDP <-> ADP + UTP | cytosol | 2.7.4.6 | 1116154.3.2795_16.peg | -
RNTR4: ribonucleoside-triphosphate reductase (UTP) | Reduced thioredoxin + UTP -> dUTP + H2O + Oxidized thioredoxin | cytosol | 1.17.4.2 | ECP03023082_RS23445 | -
UTPATPT: Uridine triphosphate:AMP phosphotransferase | AMP + UTP <-> ADP + UDP | cytosol | 2.7.4.10 | 1116154.3.476_17.peg | -
RNDR3: Ribonucleoside-Diphosphate Reductase (CDP) | CDP + Reduced thioredoxin -> dCDP + H2O + Oxidized thioredoxin | cytosol | 1.17.4.1 | ECP03023082_RS12405 or (ECP03023082_RS14700 and ECP03023082_RS14695 and ECP03023082_RS14690) or ECP03023082_RS12400 | -
DGK1: Deoxyguanylate Kinase (dGMP:ATP) | ATP + dGMP <-> ADP + dGDP | cytosol | 2.7.4.12, 2.7.4.13, 2.7.4.8 | ECP03023082_RS20310 or ECP03023082_RS22560 | -
ADK9: adenylate kinase (dGTP) | AMP + dGTP <-> ADP + dGDP | cytosol | - | 1116154.3.476_17.peg | -
NDPK5: Nucleoside-Diphosphate Kinase (ATP:dGDP) | ATP + dGDP <-> ADP + dGTP | cytosol | 2.7.4.6 | ECP03023082_RS13965 | -
DURIK1: Deoxyuridine Kinase (ATP:Deoxyuridine) | ATP + Deoxyuridine -> ADP + dUMP + H+ | cytosol | 2.7.1.145, 2.7.1.21 | ECP03023082_RS07430 | -
TMDS: Thymidylate Synthase | dUMP + 5,10-Methylenetetrahydrofolate -> 7,8-Dihydrofolate + dTMP | cytosol | 2.1.1.45 | 1116154.3.3125_20.peg | -
DTMPK: DTMP Kinase | ATP + dTMP -> ADP + dTDP | cytosol | 2.7.4.12, 2.7.4.13, 2.7.4.9 | ECP03023082_RS06785 | -
ADK10: adenylate kinase (dTTP) | AMP + dTTP <-> ADP + dTDP | cytosol | - | 1116154.3.476_17.peg | -
NDPK4: Nucleoside-Diphosphate Kinase (ATP:dTDP) | ATP + dTDP <-> ADP + dTTP | cytosol | 2.7.4.6 | ECP03023082_RS13965 | -
DURIPP: Deoxyuridine Phosphorylase | Deoxyuridine + phosphate <-> 2-Deoxy-D-ribose 1-phosphate + uracil | cytosol | 2.4.2.1, 2.4.2.2, 2.4.2.3, 2.4.2.4 | ECP03023082_RS24455 | -
GTPDPDP: guanosine-5-triphosphate,3-diphosphate diphosphatase | Guanosine 3-diphosphate 5-triphosphate + H2O -> H+ + phosphate + Guanosine 3,5-bis(diphosphate) | cytosol | 3.6.1.40 | ECP03023082_RS21020 | -
PPGPPDP: guanosine-3,5-bis(diphosphate) 3-diphosphatase | H2O + Guanosine 3,5-bis(diphosphate) -> GDP + Diphosphate | cytosol | 3.1.7.2 | ECP03023082_RS20320 or ECP03023082_RS15365 | -
INSH: Inosine hydrolase | H2O + Inosine -> Hypoxanthine + D-ribose | cytosol | 3.2.2.8 | ECP03023082_RS12050 or ECP03023082_RS00120 | -
NDPK1: Nucleoside-Diphosphate Kinase (ATP:GDP) | ATP + GDP <-> ADP + GTP | cytosol | 2.7.4.6 | ECP03023082_RS13965 | -
NTD6: 5-Nucleotidase (dAMP) | dAMP(2-) + H2O -> 2-deoxyadenosine + phosphate | cytosol | 3.1.3.5, 3.1.3.89 | ECP03023082_RS02370 | -
DADA: Deoxyadenosine Deaminase | 2-deoxyadenosine + H2O + H+ -> Deoxyinosine + Ammonium | cytosol | 3.5.4.4 | ECP03023082_RS09545 | -
NTD7: 5-Nucleotidase (AMP) | AMP + H2O -> Adenosine + phosphate | cytosol | 3.1.3.5 | ECP03023082_RS02370 | -
NTD8: 5-Nucleotidase (dGMP) | dGMP + H2O -> Deoxyguanosine + phosphate | cytosol | 3.1.3.5, 3.1.3.89 | ECP03023082_RS02370 | -
RNDR1: Ribonucleoside-Diphosphate Reductase (ADP) | ADP + Reduced thioredoxin -> dADP + H2O + Oxidized thioredoxin | cytosol | 1.17.4.1 | ECP03023082_RS12405 or (ECP03023082_RS14695 and ECP03023082_RS14690 and ECP03023082_RS14700) or ECP03023082_RS12400 | -
ADK7: adenylate kinase (dATP) | AMP + dATP <-> ADP + dADP | cytosol | - | 1116154.3.476_17.peg | -
GK2: guanylate kinase (GMPdATP) | dATP + GMP <-> dADP + GDP | cytosol | 2.7.4.8 | ECP03023082_RS20310 or ECP03023082_RS22560 | -
NDPK8: Nucleoside-Diphosphate Kinase (ATP:dADP) | ATP + dADP <-> ADP + dATP | cytosol | 2.7.4.6 | ECP03023082_RS13965 | -
r0345: ATP:AMP Phosphotransferase Ec:2.7.4.11 | ATP + dAMP(2-) <-> ADP + dADP | cytosol | 2.7.4.11 | ECP03023082_RS02340 | -
RNDR2: Ribonucleoside-Diphosphate Reductase (GDP) | GDP + Reduced thioredoxin -> dGDP + H2O + Oxidized thioredoxin | cytosol | 1.17.4.1 | ECP03023082_RS12405 or (ECP03023082_RS14690 and ECP03023082_RS14695 and ECP03023082_RS14700) or ECP03023082_RS12400 | -
RNDR4: Ribonucleoside-Diphosphate Reductase (UDP) | Reduced thioredoxin + UDP -> dUDP + H2O + Oxidized thioredoxin | cytosol | 1.17.4.1 | ECP03023082_RS12405 or (ECP03023082_RS14695 and ECP03023082_RS14690 and ECP03023082_RS14700) or ECP03023082_RS12400 | -
RNTR1: ribonucleoside-triphosphate reductase (ATP) | ATP + Reduced thioredoxin -> dATP + H2O + Oxidized thioredoxin | cytosol | 1.17.4.2 | ECP03023082_RS23445 | -
RNTR2: ribonucleoside-triphosphate reductase (GTP) | GTP + Reduced thioredoxin -> dGTP + H2O + Oxidized thioredoxin | cytosol | 1.17.4.2 | ECP03023082_RS23445 | -
SADT: Sulfate Adenylyltransferase | ATP + H+ + sulfate -> 5-adenylyl sulfate(2-) + Diphosphate | cytosol | 2.7.7.4 | 1116154.3.3022_9.peg or 1116154.3.3023_10.peg | -
ADSK: Adenylyl-Sulfate Kinase | 5-adenylyl sulfate(2-) + ATP -> ADP + H+ + Phosphoadenosine phosphosulfate | cytosol | 2.7.1.25 | 1116154.3.3021.peg | -
TMDK1: Thymidine Kinase (ATP:Thymidine) | ATP + Thymidine -> ADP + dTMP + H+ | cytosol | 2.7.1.145, 2.7.1.21 | ECP03023082_RS07430 | -
UMPK: UMP Kinase | ATP + UMP <-> ADP + UDP | cytosol | 2.7.4.14, 2.7.4.22, 2.7.4.4 | - | -
ADSS: Adenylosuccinate Synthase | L-aspartate + GTP + IMP -> N6-(1,2-Dicarboxyethyl)-AMP + GDP + 2 H+ + phosphate | cytosol | 6.3.4.4 | 1116154.3.4625.peg | -
CYTDK3: ITPcytidine 5-phosphotransferase | Cytidine + ITP(3-) -> CMP + H+ + IDP(3-) | cytosol | 2.7.4.14 | ECP03023082_RS05610 | -
NDPK9: Nucleoside-Diphosphate Kinase (ATP:IDP) | ATP + IDP(3-) <-> ADP + ITP(3-) | cytosol | 2.7.4.6 | ECP03023082_RS13965 | -
GK1: Guanylate Kinase (GMP:ATP) | ATP + GMP <-> ADP + GDP | cytosol | 2.7.4.8 | ECP03023082_RS22560 or ECP03023082_RS20310 | -
GMPR: GMP Reductase | GMP + 2 H+ + NADPH -> IMP + NADP+ + Ammonium | cytosol | 1.7.1.7 | 1116154.3.102.peg | -
IMPD: IMP Dehydrogenase | H2O + IMP + NAD+ -> H+ + NADH + Xanthosine 5-phosphate | cytosol | 1.1.1.205 | 1116154.3.2783_19.peg | -
GMPS2: GMP Synthase | ATP + L-glutamine + H2O + Xanthosine 5-phosphate -> AMP + L-glutamate + GMP + 2 H+ + Diphosphate | cytosol | 6.3.5.2 | 1116154.3.2784_17.peg | -
NTD9: 5-Nucleotidase (GMP) | GMP + H2O -> Guanosine + phosphate | cytosol | 3.1.3.5 | ECP03023082_RS02370 | -
GNNUC: Guanosine ribohydrolase | Guanosine + H2O -> Guanine + D-ribose | cytosol | 3.2.2.1 | ECP03023082_RS12050 or ECP03023082_RS00120 | -
GSNK: guanosine kinase | ATP + Guanosine -> ADP + GMP + H+ | cytosol | 2.7.1.73 | ECP03023082_RS02355 | -
NTD10: 5-Nucleotidase (XMP) | H2O + Xanthosine 5-phosphate -> phosphate + xanthosine | cytosol | 3.1.3.5 | ECP03023082_RS02370 | -
XTSNH: Xanthosine hydrolase | H2O + xanthosine -> D-ribose + Xanthine | cytosol | 3.2.2.8 | ECP03023082_RS00120 or ECP03023082_RS12050 | -